Lactobacillus plantarum WCFS1 (zimmmermann-kogadeeva-group/GEMsembler): Transport, extracellular (part 2 of 2)
Organism: Lactiplantibacillus plantarum WCFS1
167 reactions and 165 genes.

reaction | equation | compartment | EC | gene rule | PMID
Glycyl-L-proline transport via ABC system | ATP [cytoplasm] + Glycylproline [extracellular] + H2O [cytoplasm] -> ADP [cytoplasm] + Glycylproline [cytoplasm] + H+ [cytoplasm] + phosphate [cytoplasm] | several | - | (220668.9.peg.1071 and 220668.9.peg.1073 and 220668.9.peg.1074 and 220668.9.peg.1075) or 220668.9.peg.16 or (220668.9.peg.164 and 220668.9.peg.165) or 220668.9.peg.3078 or 220668.9.peg.661 or 220668.9.peg.75 | -
Glycyl-L-tyrosine transport via ABC system | ATP [cytoplasm] + Glycyl-L-tyrosine [extracellular] + H2O [cytoplasm] -> ADP [cytoplasm] + Glycyl-L-tyrosine [cytoplasm] + H+ [cytoplasm] + phosphate [cytoplasm] | several | - | (220668.9.peg.1071 and 220668.9.peg.1073 and 220668.9.peg.1074 and 220668.9.peg.1075) or 220668.9.peg.16 or (220668.9.peg.164 and 220668.9.peg.165) or 220668.9.peg.3078 or 220668.9.peg.661 or 220668.9.peg.75 | -
Glycine Reversible Transport via Proton Symport | Glycine [extracellular] + H+ [extracellular] <-> Glycine [cytoplasm] + H+ [cytoplasm] | several | - | 220668.9.peg.1529 or 220668.9.peg.1895 or 220668.9.peg.2784 | -
H2O Transport via Diffusion | H2O [extracellular] <-> H2O [cytoplasm] | several | - | - | -
h2s transport (diffusion) | Hydrogen sulfide [extracellular] <-> Hydrogen sulfide [cytoplasm] | several | - | - | -
hydrogen transport | Hydrogen [cytoplasm] <-> Hydrogen [extracellular] | several | - | - | -
Fatty Acid Transport via Diffusion | Hexadecanoate (n-C16:0) [extracellular] <-> Hexadecanoate (n-C16:0) [cytoplasm] | several | - | - | -
Mercury (Hg+2) ABC transporter | ATP [cytoplasm] + H2O [cytoplasm] + Hg2+ [cytoplasm] -> ADP [cytoplasm] + H+ [cytoplasm] + Hg2+ [extracellular] + phosphate [cytoplasm] | several | - | 220668.9.peg.2804 | -
L-histidine reversible transport via proton symport | H+ [extracellular] + L-histidine [extracellular] <-> H+ [cytoplasm] + L-histidine [cytoplasm] | several | - | - | -
Hypoxanthine Transport | Hypoxanthine [extracellular] <-> Hypoxanthine [cytoplasm] | several | - | 220668.9.peg.2268 or 220668.9.peg.721 | -
L-isoleucine transport via ABC system | ATP [cytoplasm] + H2O [cytoplasm] + L-isoleucine [extracellular] -> ADP [cytoplasm] + H+ [cytoplasm] + L-isoleucine [cytoplasm] + phosphate [cytoplasm] | several | - | 220668.9.peg.2488 and 220668.9.peg.2489 and 220668.9.peg.2490 and 220668.9.peg.2491 and 220668.9.peg.2492 | -
L-isoleucine reversible transport via proton symport | H+ [extracellular] + L-isoleucine [extracellular] <-> H+ [cytoplasm] + L-isoleucine [cytoplasm] | several | - | 220668.9.peg.1869 or 220668.9.peg.2884 or 220668.9.peg.331 | -
Indole-3-acetate transport in via proton symport reversible | H+ [extracellular] + indole-3-acetate [extracellular] <-> H+ [cytoplasm] + indole-3-acetate [cytoplasm] | several | - | - | -
Transport of Inositol via Proton Symport | H+ [extracellular] + myo-inositol [extracellular] <-> H+ [cytoplasm] + myo-inositol [cytoplasm] | several | 2.6.1.42 | 220668.9.peg.3008 or 220668.9.peg.3013 | -
lactose transport via ABC system (import) | ATP [cytoplasm] + H2O [cytoplasm] + Lactose [extracellular] -> ADP [cytoplasm] + H+ [cytoplasm] + Lactose [cytoplasm] + phosphate [cytoplasm] | several | - | - | -
L-leucine transport via ABC system | ATP [cytoplasm] + H2O [cytoplasm] + L-leucine [extracellular] -> ADP [cytoplasm] + H+ [cytoplasm] + L-leucine [cytoplasm] + phosphate [cytoplasm] | several | - | 220668.9.peg.2488 and 220668.9.peg.2489 and 220668.9.peg.2490 and 220668.9.peg.2491 and 220668.9.peg.2492 | -
L-leucine reversible transport via proton symport | H+ [extracellular] + L-leucine [extracellular] <-> H+ [cytoplasm] + L-leucine [cytoplasm] | several | - | 220668.9.peg.1869 or 220668.9.peg.2884 or 220668.9.peg.331 | -
L-Lactate Reversible Transport via Proton Symport | H+ [extracellular] + (S)-lactate [extracellular] <-> H+ [cytoplasm] + (S)-lactate [cytoplasm] | several | - | 220668.9.peg.1532 | -
na1[c]/malate symporter | (S)-malate(2-) [extracellular] + Sodium [extracellular] <-> (S)-malate(2-) [cytoplasm] + Sodium [cytoplasm] | several | - | 220668.9.peg.921 | -
maltohexaose transport via ABC system | ATP [cytoplasm] + H2O [cytoplasm] + Maltohexaose [extracellular] -> ADP [cytoplasm] + H+ [cytoplasm] + Maltohexaose [cytoplasm] + phosphate [cytoplasm] | several | - | 220668.9.peg.143 and 220668.9.peg.144 and 220668.9.peg.145 and 220668.9.peg.148 | -
Maltotriose transport via ABC system | ATP [cytoplasm] + H2O [cytoplasm] + maltotriose [extracellular] -> ADP [cytoplasm] + H+ [cytoplasm] + maltotriose [cytoplasm] + phosphate [cytoplasm] | several | 3.6.3 | 220668.9.peg.143 and 220668.9.peg.144 and 220668.9.peg.145 and 220668.9.peg.148 | -
maltose transport via ABC system | ATP [cytoplasm] + H2O [cytoplasm] + Maltose [extracellular] -> ADP [cytoplasm] + H+ [cytoplasm] + Maltose [cytoplasm] + phosphate [cytoplasm] | several | 3.6.3.19 | (220668.9.peg.143 and 220668.9.peg.144 and 220668.9.peg.145 and 220668.9.peg.148) or 220668.9.peg.3035 or (220668.9.peg.3041 and 220668.9.peg.3042 and 220668.9.peg.3043) | -
L malate transport in via proton symport | H+ [extracellular] + (S)-malate(2-) [extracellular] -> H+ [cytoplasm] + (S)-malate(2-) [cytoplasm] | several | - | 220668.9.peg.921 | -
mannotriose transport via ABC transporter | ATP [cytoplasm] + H2O [cytoplasm] + mannotriose (beta-1,4) [extracellular] -> ADP [cytoplasm] + H+ [cytoplasm] + mannotriose (beta-1,4) [cytoplasm] + phosphate [cytoplasm] | several | - | - | -
mannose transport via ABC transporter | ATP [cytoplasm] + H2O [cytoplasm] + D-Mannose [extracellular] -> ADP [cytoplasm] + H+ [cytoplasm] + D-Mannose [cytoplasm] + phosphate [cytoplasm] | several | - | - | -
D-mannose transport via PEP:Pyr PTS | D-Mannose [extracellular] + Phosphoenolpyruvate [cytoplasm] -> D-Mannose 6-phosphate [cytoplasm] + pyruvate [cytoplasm] | several | - | (220668.9.peg.1081 and 220668.9.peg.478 and 220668.9.peg.479) or (220668.9.peg.1081 and 220668.9.peg.479 and 220668.9.peg.480 and 220668.9.peg.490 and 220668.9.peg.491) | -
melibiose transport via ABC system (import) | ATP [cytoplasm] + H2O [cytoplasm] + Melibiose [extracellular] -> ADP [cytoplasm] + H+ [cytoplasm] + Melibiose [cytoplasm] + phosphate [cytoplasm] | several | - | - | -
L-methionyl-L-alanine transport via ABC system | ATP [cytoplasm] + H2O [cytoplasm] + L-methionyl-L-alanine [extracellular] -> ADP [cytoplasm] + H+ [cytoplasm] + L-methionyl-L-alanine [cytoplasm] + phosphate [cytoplasm] | several | - | (220668.9.peg.1071 and 220668.9.peg.1073 and 220668.9.peg.1074 and 220668.9.peg.1075) or 220668.9.peg.16 or (220668.9.peg.164 and 220668.9.peg.165) or 220668.9.peg.3078 or 220668.9.peg.661 or 220668.9.peg.75 | -
D-methionine transport via ABC system | ATP [cytoplasm] + H2O [cytoplasm] + D-Methionine [extracellular] -> ADP [cytoplasm] + H+ [cytoplasm] + D-Methionine [cytoplasm] + phosphate [cytoplasm] | several | - | (220668.9.peg.1471 and 220668.9.peg.1472) or (220668.9.peg.1986 and 220668.9.peg.1987) | -
L-methionine S-oxide transport via ABC system | ATP [cytoplasm] + H2O [cytoplasm] + L-Methionine Sulfoxide [extracellular] -> ADP [cytoplasm] + H+ [cytoplasm] + L-Methionine Sulfoxide [cytoplasm] + phosphate [cytoplasm] | several | - | (220668.9.peg.1471 and 220668.9.peg.1472) or (220668.9.peg.1986 and 220668.9.peg.1987) | -
L-methionine-S-oxide reductase, reversible | L-Methionine Sulfoxide + Reduced thioredoxin <-> H2O + L-methionine + Oxidized thioredoxin | cytoplasm | 1.8.4.13, 1.8.4.14 | 220668.9.peg.1128 or 220668.9.peg.1547 or 220668.9.peg.1672 | -
L-methionine R-oxide transport via ABC system | ATP [cytoplasm] + H2O [cytoplasm] + L-methionine-R-sulfoxide [extracellular] -> ADP [cytoplasm] + H+ [cytoplasm] + L-methionine-R-sulfoxide [cytoplasm] + phosphate [cytoplasm] | several | - | (220668.9.peg.1471 and 220668.9.peg.1472) or (220668.9.peg.1986 and 220668.9.peg.1987) | -
L-methionine transport via ABC system | ATP [cytoplasm] + H2O [cytoplasm] + L-methionine [extracellular] -> ADP [cytoplasm] + H+ [cytoplasm] + L-methionine [cytoplasm] + phosphate [cytoplasm] | several | - | (220668.9.peg.1471 and 220668.9.peg.1472) or (220668.9.peg.1986 and 220668.9.peg.1987) | -
mannitol transport via PEP:Pyr PTS | D-Mannitol [extracellular] + Phosphoenolpyruvate [cytoplasm] -> D-Mannitol 1-phosphate [cytoplasm] + pyruvate [cytoplasm] | several | - | 220668.9.peg.1081 and 220668.9.peg.191 and 220668.9.peg.193 | -
manganese transport via ABC system | ATP [cytoplasm] + H2O [cytoplasm] + Mn2+ [extracellular] -> ADP [cytoplasm] + H+ [cytoplasm] + Mn2+ [cytoplasm] + phosphate [cytoplasm] | several | 3.6.3.35 | 220668.9.peg.927 and 220668.9.peg.928 and 220668.9.peg.929 | -
manganese transport in via proton symport | H+ [extracellular] + Mn2+ [extracellular] -> H+ [cytoplasm] + Mn2+ [cytoplasm] | several | - | 220668.9.peg.1095 or 220668.9.peg.229 or 220668.9.peg.2497 | -
Transport of Thf, Extracellular | 5-Methyltetrahydrofolate [cytoplasm] -> 5-Methyltetrahydrofolate [extracellular] | several | - | - | -
Nicotinic acid transport by proton symport reversible | H+ [cytoplasm] + Nicotinate [cytoplasm] <-> H+ [extracellular] + Nicotinate [extracellular] | several | - | - | -
sodium transport out via proton antiport | H+ [extracellular] + Sodium [cytoplasm] -> H+ [cytoplasm] + Sodium [extracellular] | several | - | 220668.9.peg.2190 or 220668.9.peg.2190 or 220668.9.peg.690 or 220668.9.peg.690 | -
Transport of Ammonium ion | Ammonium [extracellular] <-> Ammonium [cytoplasm] | several | 3.2.1.18 | 220668.9.peg.296 | -
NMN permease | NMN [extracellular] -> NMN [cytoplasm] | several | - | 220668.9.peg.464 | -
nitrate transport in via proton symport | H+ [extracellular] + Nitrate [extracellular] -> H+ [cytoplasm] + Nitrate [cytoplasm] | several | - | 220668.9.peg.1243 | -
O2 Transport (Diffusion) | O2 [extracellular] <-> O2 [cytoplasm] | several | - | - | -
Fatty Acid Transport via Diffusion | octadecanoate (n-C18:0) [extracellular] <-> octadecanoate (n-C18:0) [cytoplasm] | several | - | - | -
Oxalate secretion by diffusion | oxalate(2-) [cytoplasm] -> oxalate(2-) [extracellular] | several | - | - | -
Lead (Pb+2) ABC transporter | ATP [cytoplasm] + H2O [cytoplasm] + Lead [cytoplasm] -> ADP [cytoplasm] + H+ [cytoplasm] + Lead [extracellular] + phosphate [cytoplasm] | several | - | 220668.9.peg.2804 | -
L-phenylalanine reversible transport via proton symport | H+ [extracellular] + L-phenylalanine [extracellular] <-> H+ [cytoplasm] + L-phenylalanine [cytoplasm] | several | - | - | -
phosphate transport via ABC system | ATP [cytoplasm] + H2O [cytoplasm] + phosphate [extracellular] -> ADP [cytoplasm] + H+ [cytoplasm] + 2 phosphate [cytoplasm] | several | 3.6.3.27 | 220668.9.peg.617 or (220668.9.peg.627 and 220668.9.peg.628 and 220668.9.peg.629 and 220668.9.peg.630 and 220668.9.peg.631) | -
Pantothenate sodium symporter | Sodium [extracellular] + (R)-Pantothenate [extracellular] -> Sodium [cytoplasm] + (R)-Pantothenate [cytoplasm] | several | - | - | -
L-proline transport via ABC system | ATP [cytoplasm] + H2O [cytoplasm] + L-proline [extracellular] -> ADP [cytoplasm] + H+ [cytoplasm] + phosphate [cytoplasm] + L-proline [cytoplasm] | several | - | 220668.9.peg.311 and 220668.9.peg.312 | -
Putrescine-ABC transport | ATP [cytoplasm] + H2O [cytoplasm] + Putrescine [extracellular] -> ADP [cytoplasm] + H+ [cytoplasm] + phosphate [cytoplasm] + Putrescine [cytoplasm] | several | 3.6.3.31 | 220668.9.peg.267 and 220668.9.peg.268 and 220668.9.peg.269 and 220668.9.peg.270 | -
Transport of Pyridoxamine via Diffusion | Pyridoxamine [extracellular] <-> Pyridoxamine [cytoplasm] | several | - | - | -
Transport of Pyridoxal | Pyridoxal [extracellular] <-> Pyridoxal [cytoplasm] | several | - | - | -
raffinose transport via ABC system (import) | ATP [cytoplasm] + H2O [cytoplasm] + Raffinose [extracellular] -> ADP [cytoplasm] + H+ [cytoplasm] + phosphate [cytoplasm] + Raffinose [cytoplasm] | several | - | - | -
riboflavin transport in via proton symport reversible | H+ [extracellular] + Riboflavin [extracellular] <-> H+ [cytoplasm] + Riboflavin [cytoplasm] | several | - | 220668.9.peg.1590 | -
salicin transport via PEP:Pyr PTS | Phosphoenolpyruvate [cytoplasm] + Salicin [extracellular] -> pyruvate [cytoplasm] + Salicin 6-phosphate [cytoplasm] | several | - | (220668.9.peg.1081 and 220668.9.peg.2621) or (220668.9.peg.1081 and 220668.9.peg.2621) or (220668.9.peg.1081 and 220668.9.peg.2621) or (220668.9.peg.1081 and 220668.9.peg.2698) or (220668.9.peg.1081 and 220668.9.peg.2698) or (220668.9.peg.1081 and 220668.9.peg.2698) or (220668.9.peg.1081 and 220668.9.peg.2928) or (220668.9.peg.1081 and 220668.9.peg.2928) or (220668.9.peg.1081 and 220668.9.peg.2928) or (220668.9.peg.1081 and 220668.9.peg.2941) or (220668.9.peg.1081 and 220668.9.peg.2941) or (220668.9.peg.1081 and 220668.9.peg.2941) or (220668.9.peg.1081 and 220668.9.peg.750) or (220668.9.peg.1081 and 220668.9.peg.750) or (220668.9.peg.1081 and 220668.9.peg.750) or (220668.9.peg.1081 and 220668.9.peg.767) or (220668.9.peg.1081 and 220668.9.peg.767) or (220668.9.peg.1081 and 220668.9.peg.767) | -
D sorbitol transport via PEPPyr PTS | Phosphoenolpyruvate [cytoplasm] + D-glucitol [extracellular] -> pyruvate [cytoplasm] + D-Sorbitol 6-phosphate [cytoplasm] | several | - | (220668.9.peg.1081 and 220668.9.peg.3020 and 220668.9.peg.3021 and 220668.9.peg.3022) or (220668.9.peg.1081 and 220668.9.peg.3050 and 220668.9.peg.3051 and 220668.9.peg.3052) | -
L-serine reversible transport via proton symport | H+ [extracellular] + L-serine [extracellular] <-> H+ [cytoplasm] + L-serine [cytoplasm] | several | - | 220668.9.peg.1529 or 220668.9.peg.1895 or 220668.9.peg.2784 or 220668.9.peg.318 or 220668.9.peg.414 | -
sulfate transport in via proton symport | H+ [extracellular] + sulfate [extracellular] <-> H+ [cytoplasm] + sulfate [cytoplasm] | several | - | - | -
spermidine transport via ABC system | ATP [cytoplasm] + H2O [cytoplasm] + Spermidine [extracellular] -> ADP [cytoplasm] + H+ [cytoplasm] + phosphate [cytoplasm] + Spermidine [cytoplasm] | several | 3.6.3.31 | 220668.9.peg.267 and 220668.9.peg.268 and 220668.9.peg.269 and 220668.9.peg.270 | -
stachyose transport via ABC system (import) | ATP [cytoplasm] + H2O [cytoplasm] + Stachyose [extracellular] -> ADP [cytoplasm] + H+ [cytoplasm] + phosphate [cytoplasm] + Stachyose [cytoplasm] | several | - | - | -
succinate transport via proton symport | H+ [extracellular] + Succinate [extracellular] <-> H+ [cytoplasm] + Succinate [cytoplasm] | several | - | - | -
sucrose transport via PEP:Pyr PTS | Phosphoenolpyruvate [cytoplasm] + Sucrose [extracellular] -> pyruvate [cytoplasm] + Sucrose 6-phosphate [cytoplasm] | several | 2.7.1.69 | (220668.9.peg.1081 and 220668.9.peg.153) or (220668.9.peg.1081 and 220668.9.peg.2689) or (220668.9.peg.1081 and 220668.9.peg.2936) | -
Tetrahydrofolate secretion | 5,6,7,8-Tetrahydrofolate [cytoplasm] -> 5,6,7,8-Tetrahydrofolate [extracellular] | several | - | - | -
thiamine transport via ABC system | ATP [cytoplasm] + H2O [cytoplasm] + Thiamin [extracellular] -> ADP [cytoplasm] + H+ [cytoplasm] + phosphate [cytoplasm] + Thiamin [cytoplasm] | several | - | 220668.9.peg.180 and 220668.9.peg.181 | -
Thiamine Transport in via Proton Antiport | H+ [cytoplasm] + Thiamin [extracellular] <-> H+ [extracellular] + Thiamin [cytoplasm] | several | - | 220668.9.peg.2813 | -
L-threonine reversible transport via proton symport | H+ [extracellular] + L-threonine [extracellular] <-> H+ [cytoplasm] + L-threonine [cytoplasm] | several | - | - | -
trehalose transport via PEP:Pyr PTS | Phosphoenolpyruvate [cytoplasm] + Trehalose [extracellular] -> pyruvate [cytoplasm] + alpha,alpha-Trehalose 6-phosphate [cytoplasm] | several | 2.7.1.69 | (220668.9.peg.1081 and 220668.9.peg.219 and 220668.9.peg.220) or (220668.9.peg.1081 and 220668.9.peg.219 and 220668.9.peg.220) or (220668.9.peg.1081 and 220668.9.peg.2706) | -
Tetradecanoate (Transport) | tetradecanoate (n-C14:0) [extracellular] <-> tetradecanoate (n-C14:0) [cytoplasm] | several | - | - | -
L-tyrosine reversible transport via proton symport | H+ [extracellular] + L-tyrosine [extracellular] <-> H+ [cytoplasm] + L-tyrosine [cytoplasm] | several | - | - | -
uracil transport in via proton symport | H+ [extracellular] + uracil [extracellular] -> H+ [cytoplasm] + uracil [cytoplasm] | several | - | 220668.9.peg.2004 or 220668.9.peg.2813 | -
Urea Transport via Facilitate Diffusion | Urea [extracellular] <-> Urea [cytoplasm] | several | - | - | -
L-valine transport via ABC system | ATP [cytoplasm] + H2O [cytoplasm] + L-valine [extracellular] -> ADP [cytoplasm] + H+ [cytoplasm] + phosphate [cytoplasm] + L-valine [cytoplasm] | several | - | 220668.9.peg.2488 and 220668.9.peg.2489 and 220668.9.peg.2490 and 220668.9.peg.2491 and 220668.9.peg.2492 | -
L-valine reversible transport via proton symport | H+ [extracellular] + L-valine [extracellular] <-> H+ [cytoplasm] + L-valine [cytoplasm] | several | - | 220668.9.peg.1869 or 220668.9.peg.2884 or 220668.9.peg.331 | -
xanthine transport in via proton symport | H+ [extracellular] + Xanthine [extracellular] <-> H+ [cytoplasm] + Xanthine [cytoplasm] | several | - | 220668.9.peg.2266 | -
D-Xylose Reversible Transport | aldehydo-D-xylose [extracellular] <-> aldehydo-D-xylose [cytoplasm] | several | - | 220668.9.peg.281 or 220668.9.peg.2967 or 220668.9.peg.830 | -
Active Transport | Citrate [extracellular] + H+ [extracellular] <-> Citrate [cytoplasm] + H+ [cytoplasm] | several | - | - | -
Major Facilitator (Mfs) Tcdb:2.A.18.6.3 | L-glutamate(1-) [extracellular] + Sodium [extracellular] -> L-glutamate(1-) [cytoplasm] + Sodium [cytoplasm] | several | - | 220668.9.peg.2358 | -
Major Facilitator(MFS) TCDB:2.A.1.14.6 | Chloride [extracellular] <-> Chloride [cytoplasm] | several | - | - | -
Copper transport via ABC system | ATP [cytoplasm] + Cu2+ [extracellular] + H2O [cytoplasm] -> ADP [cytoplasm] + Cu2+ [cytoplasm] + H+ [cytoplasm] + phosphate [cytoplasm] | several | 3.6.3.4 | 220668.9.peg.2804 | -
Copper export via ATPase | ATP [cytoplasm] + Cu2+ [cytoplasm] + H2O [cytoplasm] -> ADP [cytoplasm] + Cu2+ [extracellular] + H+ [cytoplasm] + phosphate [cytoplasm] | several | 3.6.3, 3.6.3.4 | 220668.9.peg.2804 | -
L-lysine reversible transport via proton symport | H+ [extracellular] + L-lysinium(1+) [extracellular] <-> H+ [cytoplasm] + L-lysinium(1+) [cytoplasm] | several | - | 220668.9.peg.854 | -
L-lysine transport out via proton antiport (cytoplasm to extracellular) | H+ [extracellular] + L-lysinium(1+) [cytoplasm] -> H+ [cytoplasm] + L-lysinium(1+) [extracellular] | several | - | 220668.9.peg.1181 | -
magnesium transport via ABC system | ATP [cytoplasm] + H2O [cytoplasm] + magnesium [extracellular] -> ADP [cytoplasm] + H+ [cytoplasm] + magnesium [cytoplasm] + phosphate [cytoplasm] | several | 3.6.3.2 | - | -
magnesium transport in/out via permease (no H+) | magnesium [cytoplasm] <-> magnesium [extracellular] | several | - | 220668.9.peg.1864 or 220668.9.peg.2155 | -
nitrite transport in via proton symport, reversible | H+ [extracellular] + Nitrite [extracellular] <-> H+ [cytoplasm] + Nitrite [cytoplasm] | several | - | 220668.9.peg.1243 | -
nitrate transport in via nitrite antiport | Nitrite [cytoplasm] + Nitrate [extracellular] -> Nitrite [extracellular] + Nitrate [cytoplasm] | several | - | lp_1481 | -
D-ribose transport out via ABC system | ATP [cytoplasm] + H2O [cytoplasm] + D-ribose [cytoplasm] -> ADP [cytoplasm] + H+ [cytoplasm] + phosphate [cytoplasm] + D-ribose [extracellular] | several | - | 220668.9.peg.3057 | -
D-ribose transport via ABC system | ATP [cytoplasm] + H2O [cytoplasm] + D-ribose [extracellular] -> ADP [cytoplasm] + H+ [cytoplasm] + phosphate [cytoplasm] + D-ribose [cytoplasm] | several | 3.6.3.17 | 220668.9.peg.3056 and 220668.9.peg.3057 | -